One subsystem of AGORA2 Escherichia coli KTE11, a genome-scale metabolic model of Escherichia coli KTE11, version 2.01: 18 reactions and 8 genes.

reaction | equation | compartment | EC | gene rule | PMID
Hydrolysis of L-alanyl-L-aspartate | L-alanyl-L-aspartate + H2O ⇌ L-alanine + L-aspartate | cytosol | 3.4.11.23 | WCO_RS00210 or WCO_RS01470 or WCO_RS10510 or WCO_RS17095 or WCO_RS20285 or WCO_RS17685 or WCO_RS09940 or (WCO_RS01330 or WCO_RS17685) | -
Hydrolysis of L-alanyl-L-glutamine | L-alanyl-L-glutamine + H2O ⇌ L-alanine + L-glutamine | cytosol | 3.4.11.23 | WCO_RS00210 or WCO_RS01470 or WCO_RS10510 or WCO_RS17095 or WCO_RS20285 or WCO_RS17685 or WCO_RS09940 or (WCO_RS17685 or WCO_RS01330) | -
Hydrolysis of L-alanyl-L-glutamate | L-alanyl-L-glutamate + H2O ⇌ L-alanine + L-glutamate | cytosol | 3.4.11.23 | WCO_RS00210 or WCO_RS01470 or WCO_RS10510 or WCO_RS17095 or WCO_RS20285 or WCO_RS17685 or WCO_RS09940 or (WCO_RS17685 or WCO_RS01330) | -
Hydrolysis of L-alanylglycine | L-alanylglycine + H2O ⇌ L-alanine + Glycine | cytosol | 3.4.11.23 | WCO_RS00210 or WCO_RS01470 or WCO_RS10510 or WCO_RS17095 or WCO_RS20285 or WCO_RS17685 or WCO_RS09940 or (WCO_RS01330 or WCO_RS17685) | -
Hydrolysis of L-alanyl-L-histidine | L-alanyl-L-histidine + H2O ⇌ L-alanine + L-histidine | cytosol | 3.4.11.23 | WCO_RS00210 or WCO_RS01470 or WCO_RS10510 or WCO_RS17095 or WCO_RS20285 or WCO_RS17685 or WCO_RS09940 or (WCO_RS17685 or WCO_RS01330) | -
Hydrolysis of L-alanyl-L-leucine | L-alanyl-L-leucine + H2O ⇌ L-alanine + L-leucine | cytosol | 3.4.11.23 | WCO_RS00210 or WCO_RS01470 or WCO_RS10510 or WCO_RS17095 or WCO_RS20285 or WCO_RS17685 or WCO_RS09940 or (WCO_RS01330 or WCO_RS17685) | -
Hydrolysis of L-alanyl-L-threonine | L-alanyl-L-threonine + H2O ⇌ L-alanine + L-threonine | cytosol | 3.4.11.23 | WCO_RS00210 or WCO_RS01470 or WCO_RS10510 or WCO_RS17095 or WCO_RS20285 or WCO_RS17685 or WCO_RS09940 or (WCO_RS01330 or WCO_RS17685) | -
Hydrolysis of L-methionyl-L-alanine | H2O + L-methionyl-L-alanine ⇌ L-alanine + L-methionine | cytosol | 3.4.11.23 | WCO_RS00210 or WCO_RS01470 or WCO_RS10510 or WCO_RS17095 or WCO_RS20285 or WCO_RS17685 or WCO_RS09940 or (WCO_RS01330 or WCO_RS17685) | -
Hydrolysis of Glycyl-L-methionine | Glycyl-L-methionine + H2O ⇌ Glycine + L-methionine | cytosol | 3.4.11.23 | WCO_RS00210 or WCO_RS01470 or WCO_RS10510 or WCO_RS17095 or WCO_RS20285 or WCO_RS17685 or WCO_RS09940 or (WCO_RS17685 or WCO_RS01330) | -
Hydrolysis of Glycyl-L-asparagine | Glycyl-L-asparagine + H2O ⇌ L-asparagine + Glycine | cytosol | 3.4.11.23 | WCO_RS00210 or WCO_RS01470 or WCO_RS10510 or WCO_RS17095 or WCO_RS20285 or WCO_RS17685 or WCO_RS09940 or (WCO_RS01330 or WCO_RS17685) | -
Hydrolysis of Glycyl-L-aspartate | Glycyl-L-aspartate + H2O ⇌ L-aspartate + Glycine | cytosol | 3.4.11.23 | WCO_RS00210 or WCO_RS01470 or WCO_RS10510 or WCO_RS17095 or WCO_RS20285 or WCO_RS17685 or WCO_RS09940 or (WCO_RS01330 or WCO_RS17685) | -
Hydrolysis of Glycyl-L-glutamine | Glycyl-L-glutamine + H2O ⇌ L-glutamine + Glycine | cytosol | 3.4.11.23 | WCO_RS00210 or WCO_RS01470 or WCO_RS10510 or WCO_RS17095 or WCO_RS20285 or WCO_RS17685 or WCO_RS09940 or (WCO_RS01330 or WCO_RS17685) | -
Hydrolysis of Glycyl-L-glutamate | Glycyl-L-glutamate + H2O ⇌ L-glutamate + Glycine | cytosol | 3.4.11.23 | WCO_RS00210 or WCO_RS01470 or WCO_RS10510 or WCO_RS17095 or WCO_RS20285 or WCO_RS17685 or WCO_RS09940 or (WCO_RS01330 or WCO_RS17685) | -
Hydrolysis of Glycylleucine | Glycylleucine + H2O ⇌ Glycine + L-leucine | cytosol | 3.4.11.2 | WCO_RS00210 or WCO_RS01470 or WCO_RS10510 or WCO_RS17095 or WCO_RS20285 or WCO_RS17685 or WCO_RS09940 or (WCO_RS17685 or WCO_RS01330) | -
Hydrolysis of Glycylphenylalanine | Glycylphenylalanine + H2O ⇌ Glycine + L-phenylalanine | cytosol | 3.4.11.2 | WCO_RS00210 or WCO_RS01470 or WCO_RS10510 or WCO_RS17095 or WCO_RS20285 or WCO_RS17685 or WCO_RS09940 or (WCO_RS01330 or WCO_RS17685) | -
Hydrolysis of Prolylglycine | Glycylproline + H2O ⇌ Glycine + L-proline | cytosol | 3.4.13.18 | WCO_RS00210 or WCO_RS01470 or WCO_RS10510 or WCO_RS17095 or WCO_RS20285 or WCO_RS17685 or WCO_RS09940 or (WCO_RS17685 or WCO_RS01330) | -
Hydrolysis of Glycyl-L-tyrosine | Glycyl-L-tyrosine + H2O ⇌ Glycine + L-tyrosine | cytosol | 3.4.11.23 | WCO_RS00210 or WCO_RS01470 or WCO_RS10510 or WCO_RS17095 or WCO_RS20285 or WCO_RS17685 or WCO_RS09940 or (WCO_RS17685 or WCO_RS01330) | -
Gly-Cys aminopeptidase | Gly-Cys + H2O → L-cysteine + Glycine | cytosol | - | WCO_RS00210 or WCO_RS01470 or WCO_RS10510 or WCO_RS17095 or WCO_RS20285 or WCO_RS17685 or WCO_RS09940 or (WCO_RS17685 or WCO_RS01330) | -

Genes: WCO_RS00210, WCO_RS01470, WCO_RS10510, WCO_RS17095, WCO_RS20285, WCO_RS17685, WCO_RS09940, WCO_RS01330

Subsystem: Peptide metabolism